One subsystem of iJO1366_ENGINEERED (hscotthinton/COBRApy-based_Metabolic_Modeling_Course), a genome-scale metabolic model of Escherichia coli str. K-12 substr. MG1655: 22 reactions and 33 genes.

- D-Glycerate 2-phosphate ⇌ Phosphoenolpyruvate + H2O in the cytoplasm. enolase (EC 4.2.1.11), encoded by eno [b2779].
- ADP + H+ + Phosphoenolpyruvate → Pyruvate + ATP in the cytoplasm. pyruvate kinase (EC 2.7.1.40), encoded by pykA [b1854] or pykF [b1676].
- Nicotinamide adenine dinucleotide + Pyruvate + Coenzyme A → Nicotinamide adenine dinucleotide - reduced + CO2 + Acetyl-CoA in the cytoplasm. pyruvate dehydrogenase (EC 1.2.1, 1.2.1.51, 1.2.4.1), encoded by aceE [b0114] and aceF [b0115] and lpd [b0116].
- Pyruvate + ATP + H2O → Phosphate + 2 H+ + AMP + Phosphoenolpyruvate in the cytoplasm. phosphoenolpyruvate synthase (EC 2.7.9.2), encoded by ppsA [b1702].
- D-Glucose 1-phosphate + H2O → Phosphate + D-Glucose in the periplasm. Glucose-1-phosphatase (EC 3.1.3.10), encoded by agp [b1002].
- D-Glycerate 2-phosphate ⇌ 3-Phospho-D-glycerate in the cytoplasm. phosphoglycerate mutase (EC 5.4.2.1, 5.4.2.11, 5.4.2.12), encoded by gpmM [b3612] or ytjC [b4395] or gpmA [b0755].
- 3-Phospho-D-glycerate + ATP ⇌ ADP + 3-Phospho-D-glyceroyl phosphate in the cytoplasm. phosphoglycerate kinase (EC 2.7.2.3), encoded by pgk [b2926].
- Glyceraldehyde 3-phosphate + Phosphate + Nicotinamide adenine dinucleotide ⇌ H+ + 3-Phospho-D-glyceroyl phosphate + Nicotinamide adenine dinucleotide - reduced in the cytoplasm. glyceraldehyde-3-phosphate dehydrogenase (EC 1.2.1.12, 1.2.1.59), encoded by gapA [b1779].
- D-Fructose 6-phosphate → Glyceraldehyde 3-phosphate + Dihydroxyacetone in the cytoplasm. fructose 6-phosphate aldolase (EC 4.1.2), encoded by fsaA [b0825] or fsaB [b3946]. Closed in the default model.
- D-Fructose 1,6-bisphosphate ⇌ Dihydroxyacetone phosphate + Glyceraldehyde 3-phosphate in the cytoplasm. fructose-bisphosphate aldolase (EC 4.1.2.13), encoded by fbaB [b2097] or ydjI [b1773] or fbaA [b2925].
- Dihydroxyacetone phosphate ⇌ Glyceraldehyde 3-phosphate in the cytoplasm. triose-phosphate isomerase (EC 5.3.1.1), encoded by tpiA [b3919].
- D-Fructose 1,6-bisphosphate + H2O → Phosphate + D-Fructose 6-phosphate in the cytoplasm. fructose-bisphosphatase (EC 3.1.3.11), encoded by glpX [b3925] or fbp [b4232] or yggF [b2930].
- D-Fructose 6-phosphate + ATP → ADP + H+ + D-Fructose 1,6-bisphosphate in the cytoplasm. phosphofructokinase (EC 2.7.1.11), encoded by pfkA [b3916] or pfkB [b1723].
- D-Glucose 6-phosphate ⇌ D-Fructose 6-phosphate in the cytoplasm. glucose-6-phosphate isomerase (EC 5.3.1.9), encoded by pgi [b4025].
- D-Glucose 6-phosphate + H2O → Phosphate + D-Glucose in the cytoplasm. glucose-6-phosphate phosphatase (EC 3.1.3.58, 3.1.3.9), encoded by ybiV [b0822].
- ATP + D-Glucose → ADP + D-Glucose 6-phosphate + H+ in the cytoplasm. hexokinase (D-glucose:ATP) (EC 2.7.1.1, 2.7.1.2), encoded by glk [b2388].
- Glycogen → branching glycogen in the cytoplasm. 1,4-alpha-glucan branching enzyme (glycogen -> bglycogen) (EC 2.4.1.18), encoded by glgB [b3432].
- Phosphate + branching glycogen → D-Glucose 1-phosphate in the cytoplasm. glycogen phosphorylase (EC 2.4.1.1), encoded by malP [b3417] or glgP [b3428].
- D-Glucose 1-phosphate + ATP + H+ → ADPglucose + Diphosphate in the cytoplasm. glucose-1-phosphate adenylyltransferase (EC 2.7.7.27), encoded by glgC [b3430].
- ADPglucose → H+ + Glycogen + ADP in the cytoplasm. glycogen synthase (ADPGlc) (EC 2.4.1.21), encoded by glgA [b3429].
- Phosphate + Glycogen → D-Glucose 1-phosphate in the cytoplasm. glycogen phosphorylase, encoded by glgP [b3428] or malP [b3417].
- branching glycogen → Glycogen in the cytoplasm. glycogen debranching enzyme (bglycogen -> glycogen) (EC 2.4.1.18), encoded by glgX [b3431].

Subsystem: Glycolysis/Gluconeogenesis